Fatty acid metabolism - Agaricus bisporus var. bisporus H97
KEGG pathway abv01212
Organism: Agaricus bisporus var. bisporus H97 (Eukaryotes > Fungi > Basidiomycetes > Agaricomycetes)
Genes are placed on KEGG's reference pathway by orthology. The organism may not use every step.
Class: Pathway map

[Fatty acid biosynthesis, elongation (module M00083, complete in this genome)]
1. Acetyl-[acyl-carrier protein] + Malonyl-[acyl-carrier protein] => Acetoacetyl-[acp]. Acetyl-[acyl-carrier protein] + Malonyl-[acyl-carrier protein] <=> Acetoacetyl-[acp] + CO2 + Acyl-carrier protein (R04355, EC 2.3.1.86). Catalysed by fatty acid synthase subunit alpha, fungi type: AGABI2DRAFT_217954 (AGABI2DRAFT217954).
2. Acetoacetyl-[acp] => (3R)-3-Hydroxybutanoyl-[acyl-carrier protein]. (3R)-3-Hydroxybutanoyl-[acyl-carrier protein] + NADP+ <=> Acetoacetyl-[acp] + NADPH + H+ (R04533, EC 1.1.1.100, 2.3.1.86). Catalysed by 3-oxoacyl-[acyl-carrier protein] reductase: AGABI2DRAFT_190121 (AGABI2DRAFT190121), AGABI2DRAFT_207546 (AGABI2DRAFT207546), AGABI2DRAFT_224408 (AGABI2DRAFT224408), AGABI2DRAFT_77756 (AGABI2DRAFT77756); fatty acid synthase subunit alpha, fungi type: AGABI2DRAFT_217954.
3. (3R)-3-Hydroxybutanoyl-[acyl-carrier protein] => But-2-enoyl-[acyl-carrier protein]. (3R)-3-Hydroxybutanoyl-[acyl-carrier protein] <=> But-2-enoyl-[acyl-carrier protein] + H2O (R04428, EC 2.3.1.86). Catalysed by fatty acid synthase subunit beta, fungi type: AGABI2DRAFT_217954.
4. But-2-enoyl-[acyl-carrier protein] => Butyryl-[acp]. Butyryl-[acp] + NADP+ <=> But-2-enoyl-[acyl-carrier protein] + NADPH + H+ (R04430, EC 2.3.1.86). Catalysed by fatty acid synthase subunit beta, fungi type: AGABI2DRAFT_217954.
5. Butyryl-[acp] + Malonyl-[acyl-carrier protein] => 3-Oxohexanoyl-[acp]. Butyryl-[acp] + Malonyl-[acyl-carrier protein] <=> 3-Oxohexanoyl-[acp] + CO2 + Acyl-carrier protein (R04952, EC 2.3.1.86). Catalysed by fatty acid synthase subunit alpha, fungi type: AGABI2DRAFT_217954.
6. 3-Oxohexanoyl-[acp] => (3R)-3-Hydroxyhexanoyl-[acyl-carrier protein]. (3R)-3-Hydroxyhexanoyl-[acyl-carrier protein] + NADP+ <=> 3-Oxohexanoyl-[acp] + NADPH + H+ (R04953, EC 1.1.1.100, 2.3.1.86). Catalysed by 3-oxoacyl-[acyl-carrier protein] reductase: AGABI2DRAFT_190121, AGABI2DRAFT_207546, AGABI2DRAFT_224408, AGABI2DRAFT_77756; fatty acid synthase subunit alpha, fungi type: AGABI2DRAFT_217954.
7. (3R)-3-Hydroxyhexanoyl-[acyl-carrier protein] => trans-Hex-2-enoyl-[acp]. (3R)-3-Hydroxyhexanoyl-[acyl-carrier protein] <=> trans-Hex-2-enoyl-[acp] + H2O (R04954, EC 2.3.1.86). Catalysed by fatty acid synthase subunit beta, fungi type: AGABI2DRAFT_217954.
8. trans-Hex-2-enoyl-[acp] => Hexanoyl-[acp]. Hexanoyl-[acp] + NADP+ <=> trans-Hex-2-enoyl-[acp] + NADPH + H+ (R04956, EC 2.3.1.86). Catalysed by fatty acid synthase subunit beta, fungi type: AGABI2DRAFT_217954.
9. Hexanoyl-[acp] + Malonyl-[acyl-carrier protein] => 3-Oxooctanoyl-[acp]. Hexanoyl-[acp] + Malonyl-[acyl-carrier protein] <=> 3-Oxooctanoyl-[acp] + CO2 + Acyl-carrier protein (R04957, EC 2.3.1.86). Catalysed by fatty acid synthase subunit alpha, fungi type: AGABI2DRAFT_217954.
10. 3-Oxooctanoyl-[acp] => (3R)-3-Hydroxyoctanoyl-[acyl-carrier protein]. (3R)-3-Hydroxyoctanoyl-[acyl-carrier protein] + NADP+ <=> 3-Oxooctanoyl-[acp] + NADPH + H+ (R04536, EC 1.1.1.100, 2.3.1.86). Catalysed by 3-oxoacyl-[acyl-carrier protein] reductase: AGABI2DRAFT_190121, AGABI2DRAFT_207546, AGABI2DRAFT_224408, AGABI2DRAFT_77756; fatty acid synthase subunit alpha, fungi type: AGABI2DRAFT_217954.
11. (3R)-3-Hydroxyoctanoyl-[acyl-carrier protein] => trans-Oct-2-enoyl-[acp]. (3R)-3-Hydroxyoctanoyl-[acyl-carrier protein] <=> trans-Oct-2-enoyl-[acp] + H2O (R04537, EC 2.3.1.86). Catalysed by fatty acid synthase subunit beta, fungi type: AGABI2DRAFT_217954.
12. trans-Oct-2-enoyl-[acp] => Octanoyl-[acp]. Octanoyl-[acp] + NADP+ <=> trans-Oct-2-enoyl-[acp] + NADPH + H+ (R04959, EC 2.3.1.86). Catalysed by fatty acid synthase subunit beta, fungi type: AGABI2DRAFT_217954.
13. Octanoyl-[acp] + Malonyl-[acyl-carrier protein] => 3-Oxodecanoyl-[acp]. Octanoyl-[acp] + Malonyl-[acyl-carrier protein] <=> 3-Oxodecanoyl-[acp] + CO2 + Acyl-carrier protein (R04960, EC 2.3.1.86). Catalysed by fatty acid synthase subunit alpha, fungi type: AGABI2DRAFT_217954.
14. 3-Oxodecanoyl-[acp] => (3R)-3-Hydroxydecanoyl-[acyl-carrier protein]. (3R)-3-Hydroxydecanoyl-[acyl-carrier protein] + NADP+ <=> 3-Oxodecanoyl-[acp] + NADPH (R04534, EC 1.1.1.100, 2.3.1.86). Catalysed by 3-oxoacyl-[acyl-carrier protein] reductase: AGABI2DRAFT_190121, AGABI2DRAFT_207546, AGABI2DRAFT_224408, AGABI2DRAFT_77756; fatty acid synthase subunit alpha, fungi type: AGABI2DRAFT_217954.
15. (3R)-3-Hydroxydecanoyl-[acyl-carrier protein] => trans-Dec-2-enoyl-[acp]. (3R)-3-Hydroxydecanoyl-[acyl-carrier protein] <=> trans-Dec-2-enoyl-[acp] + H2O (R04535, EC 2.3.1.86). Catalysed by fatty acid synthase subunit beta, fungi type: AGABI2DRAFT_217954.
16. trans-Dec-2-enoyl-[acp] => Decanoyl-[acp]. Decanoyl-[acp] + NADP+ <=> trans-Dec-2-enoyl-[acp] + NADPH + H+ (R04962, EC 2.3.1.86). Catalysed by fatty acid synthase subunit beta, fungi type: AGABI2DRAFT_217954.
17. Decanoyl-[acp] + Malonyl-[acyl-carrier protein] => 3-Oxododecanoyl-[acp]. Decanoyl-[acp] + Malonyl-[acyl-carrier protein] <=> 3-Oxododecanoyl-[acp] + CO2 + Acyl-carrier protein (R04963, EC 2.3.1.86). Catalysed by fatty acid synthase subunit alpha, fungi type: AGABI2DRAFT_217954.
18. 3-Oxododecanoyl-[acp] => (3R)-3-Hydroxydodecanoyl-[acyl-carrier protein]. (3R)-3-Hydroxydodecanoyl-[acyl-carrier protein] + NADP+ <=> 3-Oxododecanoyl-[acp] + NADPH + H+ (R04964, EC 1.1.1.100, 2.3.1.86). Catalysed by 3-oxoacyl-[acyl-carrier protein] reductase: AGABI2DRAFT_190121, AGABI2DRAFT_207546, AGABI2DRAFT_224408, AGABI2DRAFT_77756; fatty acid synthase subunit alpha, fungi type: AGABI2DRAFT_217954.
19. (3R)-3-Hydroxydodecanoyl-[acyl-carrier protein] => trans-Dodec-2-enoyl-[acp]. (3R)-3-Hydroxydodecanoyl-[acyl-carrier protein] <=> trans-Dodec-2-enoyl-[acp] + H2O (R04965, EC 2.3.1.86). Catalysed by fatty acid synthase subunit beta, fungi type: AGABI2DRAFT_217954.
20. trans-Dodec-2-enoyl-[acp] => Dodecanoyl-[acyl-carrier protein]. Dodecanoyl-[acyl-carrier protein] + NADP+ <=> trans-Dodec-2-enoyl-[acp] + NADPH + H+ (R04725, EC 2.3.1.86). Catalysed by fatty acid synthase subunit beta, fungi type: AGABI2DRAFT_217954.
21. Dodecanoyl-[acyl-carrier protein] + Malonyl-[acyl-carrier protein] => 3-Oxotetradecanoyl-[acp]. Dodecanoyl-[acyl-carrier protein] + Malonyl-[acyl-carrier protein] <=> 3-Oxotetradecanoyl-[acp] + CO2 + Acyl-carrier protein (R04726, EC 2.3.1.86). Catalysed by fatty acid synthase subunit alpha, fungi type: AGABI2DRAFT_217954.
22. 3-Oxotetradecanoyl-[acp] => (3R)-3-Hydroxytetradecanoyl-[acyl-carrier protein]. (3R)-3-Hydroxytetradecanoyl-[acyl-carrier protein] + NADP+ <=> 3-Oxotetradecanoyl-[acp] + NADPH + H+ (R04566, EC 1.1.1.100, 2.3.1.86). Catalysed by 3-oxoacyl-[acyl-carrier protein] reductase: AGABI2DRAFT_190121, AGABI2DRAFT_207546, AGABI2DRAFT_224408, AGABI2DRAFT_77756; fatty acid synthase subunit alpha, fungi type: AGABI2DRAFT_217954.
23. (3R)-3-Hydroxytetradecanoyl-[acyl-carrier protein] => trans-Tetradec-2-enoyl-[acp]. (3R)-3-Hydroxytetradecanoyl-[acyl-carrier protein] <=> trans-Tetradec-2-enoyl-[acp] + H2O (R04568, EC 2.3.1.86). Catalysed by fatty acid synthase subunit beta, fungi type: AGABI2DRAFT_217954.
24. trans-Tetradec-2-enoyl-[acp] => Tetradecanoyl-[acp]. Tetradecanoyl-[acp] + NADP+ <=> trans-Tetradec-2-enoyl-[acp] + NADPH + H+ (R04967, EC 2.3.1.86). Catalysed by fatty acid synthase subunit beta, fungi type: AGABI2DRAFT_217954.
25. Tetradecanoyl-[acp] + Malonyl-[acyl-carrier protein] => 3-Oxohexadecanoyl-[acp]. Tetradecanoyl-[acp] + Malonyl-[acyl-carrier protein] <=> 3-Oxohexadecanoyl-[acp] + CO2 + Acyl-carrier protein (R04968, EC 2.3.1.86). Catalysed by fatty acid synthase subunit alpha, fungi type: AGABI2DRAFT_217954.
26. 3-Oxohexadecanoyl-[acp] => (3R)-3-Hydroxypalmitoyl-[acyl-carrier protein]. (3R)-3-Hydroxypalmitoyl-[acyl-carrier protein] + NADP+ <=> 3-Oxohexadecanoyl-[acp] + NADPH + H+ (R04543, EC 1.1.1.100, 2.3.1.86). Catalysed by 3-oxoacyl-[acyl-carrier protein] reductase: AGABI2DRAFT_190121, AGABI2DRAFT_207546, AGABI2DRAFT_224408, AGABI2DRAFT_77756; fatty acid synthase subunit alpha, fungi type: AGABI2DRAFT_217954.
27. (3R)-3-Hydroxypalmitoyl-[acyl-carrier protein] => trans-Hexadec-2-enoyl-[acp]. (3R)-3-Hydroxypalmitoyl-[acyl-carrier protein] <=> trans-Hexadec-2-enoyl-[acp] + H2O (R04544, EC 2.3.1.86). Catalysed by fatty acid synthase subunit beta, fungi type: AGABI2DRAFT_217954.
28. trans-Hexadec-2-enoyl-[acp] => Hexadecanoyl-[acp]. Hexadecanoyl-[acp] + NADP+ <=> trans-Hexadec-2-enoyl-[acp] + NADPH + H+ (R04970, EC 2.3.1.86). Catalysed by fatty acid synthase subunit beta, fungi type: AGABI2DRAFT_217954.

[Fatty acid biosynthesis, initiation (module M00082, complete in this genome)]
1. Acetyl-CoA => Malonyl-CoA. ATP + Acetyl-CoA + HCO3- <=> ADP + Orthophosphate + Malonyl-CoA (R00742, EC 6.4.1.2). Catalysed by acetyl-CoA carboxylase / biotin carboxylase 1: AGABI2DRAFT_206128 (AGABI2DRAFT206128).
2. Malonyl-CoA => Malonyl-[acyl-carrier protein]. Malonyl-CoA + Acyl-carrier protein <=> CoA + Malonyl-[acyl-carrier protein] (R01626, EC 2.3.1.86). Catalysed by fatty acid synthase subunit beta, fungi type: AGABI2DRAFT_217954.
3. From the substrate of step 1: Acetyl-CoA => Acetyl-[acyl-carrier protein]. Acetyl-CoA + Acyl-carrier protein <=> CoA + Acetyl-[acyl-carrier protein] (R01624, EC 2.3.1.86). Catalysed by fatty acid synthase subunit beta, fungi type: AGABI2DRAFT_217954.
4. Acetyl-[acyl-carrier protein] + Malonyl-[acyl-carrier protein] => Acetoacetyl-[acp]. Reaction R04355 (AGABI2DRAFT_217954), as in step 1 of module M00083.

[beta-Oxidation (module M00087, partly present)]
1. Palmitoyl-CoA => trans-Hexadec-2-enoyl-CoA. Palmitoyl-CoA + FAD <=> trans-Hexadec-2-enoyl-CoA + FADH2 (R01279, EC 1.3.3.6, 1.3.8.7). Catalysed by acyl-CoA oxidase: AGABI2DRAFT_225220 (AGABI2DRAFT225220), AGABI2DRAFT_227257 (AGABI2DRAFT227257), AGABI2DRAFT_227725 (AGABI2DRAFT227725); acyl-CoA dehydrogenase: AGABI2DRAFT_191688 (AGABI2DRAFT191688).
2. trans-Hexadec-2-enoyl-CoA <=> (S)-3-Hydroxyhexadecanoyl-CoA. (S)-3-Hydroxyhexadecanoyl-CoA <=> trans-Hexadec-2-enoyl-CoA + H2O (R04738, EC 4.2.1.17). Catalysed by enoyl-CoA hydratase: AGABI2DRAFT_192491 (AGABI2DRAFT192491).
3. (S)-3-Hydroxyhexadecanoyl-CoA <=> 3-Oxopalmitoyl-CoA. Reaction R04737. No gene is listed for this step.
4. 3-Oxopalmitoyl-CoA <=> Tetradecanoyl-CoA + Acetyl-CoA. Tetradecanoyl-CoA + Acetyl-CoA <=> CoA + 3-Oxopalmitoyl-CoA (R03991, EC 2.3.1.16). Catalysed by acetyl-CoA acyltransferase 1: AGABI2DRAFT_175902 (AGABI2DRAFT175902), AGABI2DRAFT_193507 (AGABI2DRAFT193507), AGABI2DRAFT_239518 (AGABI2DRAFT239518).
5. Tetradecanoyl-CoA => trans-Tetradec-2-enoyl-CoA. Tetradecanoyl-CoA + FAD <=> trans-Tetradec-2-enoyl-CoA + FADH2 (R03990, EC 1.3.3.6, 1.3.8.7). Catalysed by acyl-CoA oxidase: AGABI2DRAFT_225220, AGABI2DRAFT_227257, AGABI2DRAFT_227725; acyl-CoA dehydrogenase: AGABI2DRAFT_191688.
6. trans-Tetradec-2-enoyl-CoA <=> (S)-3-Hydroxytetradecanoyl-CoA. (S)-3-Hydroxytetradecanoyl-CoA <=> trans-Tetradec-2-enoyl-CoA + H2O (R04740, EC 4.2.1.17). Catalysed by enoyl-CoA hydratase: AGABI2DRAFT_192491.
7. (S)-3-Hydroxytetradecanoyl-CoA <=> 3-Oxotetradecanoyl-CoA. Reaction R04739. No gene is listed for this step.
8. 3-Oxotetradecanoyl-CoA <=> Lauroyl-CoA + Acetyl-CoA. Lauroyl-CoA + Acetyl-CoA <=> CoA + 3-Oxotetradecanoyl-CoA (R03858, EC 2.3.1.16). Catalysed by acetyl-CoA acyltransferase 1: AGABI2DRAFT_175902, AGABI2DRAFT_193507, AGABI2DRAFT_239518.
9. Lauroyl-CoA => 2-trans-Dodecenoyl-CoA. Lauroyl-CoA + FAD <=> 2-trans-Dodecenoyl-CoA + FADH2 (R03857, EC 1.3.3.6, 1.3.8.7). Catalysed by acyl-CoA oxidase: AGABI2DRAFT_225220, AGABI2DRAFT_227257, AGABI2DRAFT_227725; acyl-CoA dehydrogenase: AGABI2DRAFT_191688.
10. 2-trans-Dodecenoyl-CoA <=> (S)-3-Hydroxydodecanoyl-CoA. (S)-3-Hydroxydodecanoyl-CoA <=> 2-trans-Dodecenoyl-CoA + H2O (R04170, EC 4.2.1.17). Catalysed by enoyl-CoA hydratase: AGABI2DRAFT_192491.
11. (S)-3-Hydroxydodecanoyl-CoA <=> 3-Oxododecanoyl-CoA. Reaction R04741. No gene is listed for this step.
12. 3-Oxododecanoyl-CoA <=> Decanoyl-CoA + Acetyl-CoA. Decanoyl-CoA + Acetyl-CoA <=> CoA + 3-Oxododecanoyl-CoA (R04742, EC 2.3.1.16). Catalysed by acetyl-CoA acyltransferase 1: AGABI2DRAFT_175902, AGABI2DRAFT_193507, AGABI2DRAFT_239518.
13. Decanoyl-CoA => trans-Dec-2-enoyl-CoA. Decanoyl-CoA + FAD <=> trans-Dec-2-enoyl-CoA + FADH2 (R04754, EC 1.3.3.6, 1.3.8.7). Catalysed by acyl-CoA oxidase: AGABI2DRAFT_225220, AGABI2DRAFT_227257, AGABI2DRAFT_227725; acyl-CoA dehydrogenase: AGABI2DRAFT_191688.
14. trans-Dec-2-enoyl-CoA <=> (S)-Hydroxydecanoyl-CoA. (S)-Hydroxydecanoyl-CoA <=> trans-Dec-2-enoyl-CoA + H2O (R04744, EC 4.2.1.17). Catalysed by enoyl-CoA hydratase: AGABI2DRAFT_192491.
15. (S)-Hydroxydecanoyl-CoA <=> 3-Oxodecanoyl-CoA. Reaction R04743. No gene is listed for this step.
16. 3-Oxodecanoyl-CoA <=> Octanoyl-CoA + Acetyl-CoA. Octanoyl-CoA + Acetyl-CoA <=> CoA + 3-Oxodecanoyl-CoA (R03778, EC 2.3.1.16). Catalysed by acetyl-CoA acyltransferase 1: AGABI2DRAFT_175902, AGABI2DRAFT_193507, AGABI2DRAFT_239518.
17. Octanoyl-CoA => trans-Oct-2-enoyl-CoA. Octanoyl-CoA + FAD <=> trans-Oct-2-enoyl-CoA + FADH2 (R03777, EC 1.3.3.6, 1.3.8.7). Catalysed by acyl-CoA oxidase: AGABI2DRAFT_225220, AGABI2DRAFT_227257, AGABI2DRAFT_227725; acyl-CoA dehydrogenase: AGABI2DRAFT_191688.
18. trans-Oct-2-enoyl-CoA <=> (S)-3-Hydroxyoctanoyl-CoA. (S)-3-Hydroxyoctanoyl-CoA <=> trans-Oct-2-enoyl-CoA + H2O (R04746, EC 4.2.1.17). Catalysed by enoyl-CoA hydratase: AGABI2DRAFT_192491.
19. (S)-3-Hydroxyoctanoyl-CoA <=> 3-Oxooctanoyl-CoA. Reaction R04745. No gene is listed for this step.
20. 3-Oxooctanoyl-CoA <=> Hexanoyl-CoA + Acetyl-CoA. Hexanoyl-CoA + Acetyl-CoA <=> CoA + 3-Oxooctanoyl-CoA (R04747, EC 2.3.1.16). Catalysed by acetyl-CoA acyltransferase 1: AGABI2DRAFT_175902, AGABI2DRAFT_193507, AGABI2DRAFT_239518.
21. Hexanoyl-CoA => trans-Hex-2-enoyl-CoA. Hexanoyl-CoA + FAD <=> trans-Hex-2-enoyl-CoA + FADH2 (R04751, EC 1.3.3.6, 1.3.8.5, 1.3.8.7). Catalysed by acyl-CoA oxidase: AGABI2DRAFT_225220, AGABI2DRAFT_227257, AGABI2DRAFT_227725; acyl-CoA dehydrogenase: AGABI2DRAFT_191688; short-chain 2-methylacyl-CoA dehydrogenase: AGABI2DRAFT_191649 (AGABI2DRAFT191649).
22. trans-Hex-2-enoyl-CoA <=> (S)-Hydroxyhexanoyl-CoA. (S)-Hydroxyhexanoyl-CoA <=> trans-Hex-2-enoyl-CoA + H2O (R04749, EC 4.2.1.17). Catalysed by enoyl-CoA hydratase: AGABI2DRAFT_192491.
23. (S)-Hydroxyhexanoyl-CoA <=> 3-Oxohexanoyl-CoA. Reaction R04748. No gene is listed for this step.
24. 3-Oxohexanoyl-CoA <=> Butanoyl-CoA + Acetyl-CoA. Acetyl-CoA + Butanoyl-CoA <=> CoA + 3-Oxohexanoyl-CoA (R01177, EC 2.3.1.16, 2.3.1.9). Catalysed by acetyl-CoA C-acetyltransferase: AGABI2DRAFT_191802 (AGABI2DRAFT191802); acetyl-CoA acyltransferase 1: AGABI2DRAFT_175902, AGABI2DRAFT_193507, AGABI2DRAFT_239518.
25. Butanoyl-CoA <=> Crotonoyl-CoA. Butanoyl-CoA + FAD <=> FADH2 + Crotonoyl-CoA (R01175, EC 1.3.3.6, 1.3.8.7). Catalysed by acyl-CoA oxidase: AGABI2DRAFT_225220, AGABI2DRAFT_227257, AGABI2DRAFT_227725; acyl-CoA dehydrogenase: AGABI2DRAFT_191688; short-chain 2-methylacyl-CoA dehydrogenase: AGABI2DRAFT_191649.
26. Crotonoyl-CoA <=> (S)-3-Hydroxybutanoyl-CoA. (S)-3-Hydroxybutanoyl-CoA <=> Crotonoyl-CoA + H2O (R03026, EC 4.2.1.17). Catalysed by enoyl-CoA hydratase: AGABI2DRAFT_192491.
27. (S)-3-Hydroxybutanoyl-CoA <=> Acetoacetyl-CoA. Reaction R01975. No gene is listed for this step.
28. Acetoacetyl-CoA <=> Acetyl-CoA. 2 Acetyl-CoA <=> CoA + Acetoacetyl-CoA (R00238, EC 2.3.1.16, 2.3.1.9). Catalysed by acetyl-CoA C-acetyltransferase: AGABI2DRAFT_191802; acetyl-CoA acyltransferase 1: AGABI2DRAFT_175902, AGABI2DRAFT_193507, AGABI2DRAFT_239518.

[beta-Oxidation, peroxisome, VLCFA (module M00861, partly present)]
1. (6Z,9Z,12Z,15Z,18Z,21Z)-Tetracosahexaenoyl-CoA => (2E,6Z,9Z,12Z,15Z,18Z,21Z)-Tetracosaheptaenoyl-CoA. (6Z,9Z,12Z,15Z,18Z,21Z)-Tetracosahexaenoyl-CoA + Oxygen <=> (2E,6Z,9Z,12Z,15Z,18Z,21Z)-Tetracosaheptaenoyl-CoA + Hydrogen peroxide (R07934, EC 1.3.3.6). Catalysed by acyl-CoA oxidase: AGABI2DRAFT_225220, AGABI2DRAFT_227257, AGABI2DRAFT_227725.
2. (2E,6Z,9Z,12Z,15Z,18Z,21Z)-Tetracosaheptaenoyl-CoA => (3R,6Z,9Z,12Z,15Z,18Z,21Z)-3-Hydroxytetracosahexaenoyl-CoA. Reaction R07935. No gene is listed for this step.
3. (3R,6Z,9Z,12Z,15Z,18Z,21Z)-3-Hydroxytetracosahexaenoyl-CoA => (6Z,9Z,12Z,15Z,18Z,21Z)-3-Oxotetracosahexaenoyl-CoA. Reaction R07936. No gene is listed for this step.
4. (6Z,9Z,12Z,15Z,18Z,21Z)-3-Oxotetracosahexaenoyl-CoA => (4Z,7Z,10Z,13Z,16Z,19Z)-Docosahexaenoyl-CoA. (4Z,7Z,10Z,13Z,16Z,19Z)-Docosahexaenoyl-CoA + Acetyl-CoA <=> CoA + (6Z,9Z,12Z,15Z,18Z,21Z)-3-Oxotetracosahexaenoyl-CoA (R07937, EC 2.3.1.16, 2.3.1.176). Catalysed by acetyl-CoA acyltransferase 1: AGABI2DRAFT_175902, AGABI2DRAFT_193507, AGABI2DRAFT_239518; sterol carrier protein 2: AGABI2DRAFT_190063 (AGABI2DRAFT190063).
5. New starting compound: (6Z,9Z,12Z,15Z,18Z)-Tetracosapentaenoyl-CoA => (2E,6Z,9Z,12Z,15Z,18Z)-Tetracosahexaenoyl-CoA. (6Z,9Z,12Z,15Z,18Z)-Tetracosapentaenoyl-CoA + Oxygen <=> (2E,6Z,9Z,12Z,15Z,18Z)-Tetracosahexaenoyl-CoA + Hydrogen peroxide (R07950, EC 1.3.3.6). Catalysed by acyl-CoA oxidase: AGABI2DRAFT_225220, AGABI2DRAFT_227257, AGABI2DRAFT_227725.
6. (2E,6Z,9Z,12Z,15Z,18Z)-Tetracosahexaenoyl-CoA => (3R,6Z,9Z,12Z,15Z,18Z)-3-Hydroxytetracosapentaenoyl-CoA. Reaction R07951. No gene is listed for this step.
7. (3R,6Z,9Z,12Z,15Z,18Z)-3-Hydroxytetracosapentaenoyl-CoA => (6Z,9Z,12Z,15Z,18Z)-3-Oxotetracosapentaenoyl-CoA. Reaction R07952. No gene is listed for this step.
8. (6Z,9Z,12Z,15Z,18Z)-3-Oxotetracosapentaenoyl-CoA => (4Z,7Z,10Z,13Z,16Z)-Docosapentaenoyl-CoA. (4Z,7Z,10Z,13Z,16Z)-Docosapentaenoyl-CoA + Acetyl-CoA <=> CoA + (6Z,9Z,12Z,15Z,18Z)-3-Oxotetracosapentaenoyl-CoA (R07953, EC 2.3.1.16, 2.3.1.176). Catalysed by acetyl-CoA acyltransferase 1: AGABI2DRAFT_175902, AGABI2DRAFT_193507, AGABI2DRAFT_239518; sterol carrier protein 2: AGABI2DRAFT_190063.

[Further reactions]
Hexadecanoic acid => Palmitoyl-CoA. ATP + Hexadecanoic acid + CoA <=> AMP + Palmitoyl-CoA + Diphosphate (R01280, EC 6.2.1.3). Catalysed by long-chain-fatty-acid---CoA ligase: AGABI2DRAFT_134045 (AGABI2DRAFT134045), AGABI2DRAFT_149127 (AGABI2DRAFT149127), AGABI2DRAFT_183462 (AGABI2DRAFT183462), AGABI2DRAFT_186655 (AGABI2DRAFT186655), AGABI2DRAFT_195230 (AGABI2DRAFT195230).
3-Oxostearoyl-[acp] => (3R)-3-Hydroxyoctadecanoyl-[acyl-carrier protein]. 3-Oxostearoyl-[acp] + NADPH + H+ <=> (3R)-3-Hydroxyoctadecanoyl-[acyl-carrier protein] + NADP+ (R07763, EC 1.1.1.100). Catalysed by 3-oxoacyl-[acyl-carrier protein] reductase: AGABI2DRAFT_190121, AGABI2DRAFT_207546, AGABI2DRAFT_224408, AGABI2DRAFT_77756.
Hexadecanoyl-[acp] => Palmitoyl-CoA. Hexadecanoyl-[acp] + CoA <=> Palmitoyl-CoA + Acyl-carrier protein (R10700, EC 2.3.1.86). Catalysed by fatty acid synthase subunit beta, fungi type: AGABI2DRAFT_217954.
Palmitoyl-CoA => Hexadecanoic acid. Palmitoyl-CoA + H2O <=> CoA + Hexadecanoic acid (R01274, EC 3.1.2.22). Catalysed by palmitoyl-protein thioesterase: AGABI2DRAFT_192516 (AGABI2DRAFT192516).
3-Oxostearoyl-CoA => 3-Hydroxyoctadecanoyl-CoA. 3-Oxostearoyl-CoA + NADPH + H+ <=> 3-Hydroxyoctadecanoyl-CoA + NADP+ (R07759, EC 1.1.1.330). Catalysed by 17beta-estradiol 17-dehydrogenase / very-long-chain 3-oxoacyl-CoA reductase: AGABI2DRAFT_192460 (AGABI2DRAFT192460).
3-Hydroxyoctadecanoyl-CoA => (2E)-Octadecenoyl-CoA. 3-Hydroxyoctadecanoyl-CoA <=> (2E)-Octadecenoyl-CoA + H2O (R07760, EC 4.2.1.134). Catalysed by very-long-chain (3R)-3-hydroxyacyl-CoA dehydratase: AGABI2DRAFT_192575 (AGABI2DRAFT192575).
Links Stearoyl-CoA and Oleoyl-CoA. Stearoyl-CoA + 2 Ferrocytochrome b5 + Oxygen + 2 H+ <=> Oleoyl-CoA + 2 Ferricytochrome b5 + 2 H2O (R02222, EC 1.14.19.1). Catalysed by stearoyl-CoA desaturase (Delta-9 desaturase): AGABI2DRAFT_188140 (AGABI2DRAFT188140), AGABI2DRAFT_194591 (AGABI2DRAFT194591), AGABI2DRAFT_196994 (AGABI2DRAFT196994).
Links Oleoyl-CoA and Linoleoyl-CoA. Oleoyl-CoA + 2 Ferrocytochrome b5 + Oxygen + 2 H+ <=> Linoleoyl-CoA + 2 Ferricytochrome b5 + 2 H2O (R11043, EC 1.14.19.6). Catalysed by omega-6 fatty acid desaturase / acyl-lipid omega-6 desaturase (Delta-12 desaturase): AGABI2DRAFT_193825 (AGABI2DRAFT193825).

[Modules complete in this genome]
beta-Oxidation, acyl-CoA synthesis (M00086)
Fatty acid biosynthesis, initiation (M00082)
Fatty acid biosynthesis, elongation (M00083)
